# Phosphatidylethanolamine Biosynthesis PE(PGD2/22:0) (SMP0127645, PW129264)

Organism: Homo sapiens
Category: Metabolite Pathway / Metabolic

## Reactions among these elements
1. Ethanolamine + Adenosine triphosphate => O-Phosphoethanolamine + Adenosine diphosphate + Hydrogen Ion; catalysed by Choline/ethanolamine kinase (CHKA)
2. Cytidine triphosphate + O-Phosphoethanolamine => Pyrophosphate + CDP-ethanolamine; catalysed by Ethanolamine-phosphate cytidylyltransferase (PCYT2)

## Proteins
Choline/ethanolamine kinase (CHKB, Q9Y259); Ethanolamine-phosphate cytidylyltransferase (PCYT2, Q99447); PhosphatidylSerine SYnthase; Choline/EthanolaminePhosphoTransferase

## Genes in the diagram
CHKA, PTDSS1, PISD, CEPT1

## Metabolites
Adenosine diphosphate; Adenosine triphosphate; Carbon dioxide; CDP-ethanolamine; Choline; Cytidine monophosphate; Cytidine triphosphate; Ethanolamine; Hydrogen Ion; L-Serine; O-Phosphoethanolamine; Phosphatidylcholine; Pyrophosphate

## Summary
Phosphatidylethanolamines (PE) are a class of phospholipids that incorporate a phosphoric acid headgroup into a diacylglycerol backbone. They are the second most abundant phospholipid in eukaryotic cell membranes, and contrary to phosphatidylcholine, it is concentrated with phosphatidylserine in the cell membrane's inner leaflet. In Homo sapiens, there exist two phosphatidylethanolamine biosynthesis pathways. In the visualization, all enzymes that are dark green in colour are membrane-localized. The first pathway synthesizes phosphatidylethanolamine from ethanolamine via the Kennedy pathway. First, the cytosol-localized enzyme choline/ethanolamine kinase catalyzes the conversion of choline into phosphocholine. Second, choline-phosphate cytidylyltransferase, localized to the endoplasmic reticulum membrane, catalyzes the conversion of phosphocholine to CDP-choline. Last, choline/ethanolaminephosphotransferase catalyzes phosphatidylcholine biosynthesis from CDP-choline. It requires either magnesium or manganese ions as cofactors. Phosphatidylethanolamine is also synthesized from phosphatidylserine at the mitochondrial inner membrane by phosphatidylserine decarboxylase. Phosphatidylserine, itself, is synthesized using a base-exchange reaction with phosphatidylcholine. This reaction is catalyzed by phosphatidylserine synthase which is located in the endoplasmic reticulum membrane.

## References
PMID 22791820, PMID 10893425, PMID 19915674, PMID 1618328, PMID 16554811, PMID 15489334, PMID 9083101, PMID 14702039